Transport in an organism or community that the file does not name
Subsystem of model_updatedBiggDatabase (BioSystemsUM/bit-analysis), a genome-scale metabolic model of an organism or community that the file does not name. It holds 117 reactions and 26 genes.
The model file names no subsystems; reactions are grouped by the subsystem or pathway that their identifiers have in BiGG, VMH, KEGG or MetaCyc, so a group may be only a fragment of its pathway.

reaction | equation | compartment | EC | gene rule | PMID
TTDCEAtexi__cytop: ttdcea e→ttdcea p | ttdcea e Tetradecenoate (n-C14:1) [extracellular space] → ttdcea p Tetradecenoate (n-C14:1) [periplasm] | several | - | WP_004089318 | -
FACOAL141t2pp__cytop: atp c+coa c+h p+ttdcea p→amp c+h c+ppi c+tdecoa c | ttdcea p Tetradecenoate (n-C14:1) [periplasm] + h p H+ [periplasm] + atp c ATP C10H12N5O13P3 [cytosol] + coa c Coenzyme A [cytosol] → amp c AMP C10H12N5O7P [cytosol] + tdecoa c Tetradecenoyl-CoA (n-C14:1CoA) [cytosol] + h c H+ [cytosol] + ppi c Diphosphate [cytosol] | several | - | WP_011097553 or WP_004088285 | -
NAt3_1__cytop: na1 c+h e⇌h c+na1 e | na1 c Sodium [cytosol] + h e H+ [extracellular space] ⇌ h c H+ [cytosol] + na1 e Sodium [extracellular space] | several | - | WP_011097794 | -
FUCtpp__cytop: fuc L p+h p⇌fuc L c+h c | h p H+ [periplasm] + fuc L p L-Fucose [periplasm] ⇌ fuc L c L-Fucose [cytosol] + h c H+ [cytosol] | several | - | WP_011097979 or WP_004089092 | -
CYTBO3_4pp__cytop: 4.0h c+0.5o2 c+q8h2 c→h2o c+q8 c+4.0h p | 4 h c H+ [cytosol] + q8h2 c Ubiquinol-8 [cytosol] + 0.5 o2 c O2 O2 [cytosol] → 4 h p H+ [periplasm] + q8 c Ubiquinone-8 [cytosol] + h2o c H2O H2O [cytosol] | several | - | - | -
MALt2_2pp__cytop: 2.0h p+mal L p→2.0h c+mal L c | 2 h p H+ [periplasm] + mal L p L-Malate [periplasm] → 2 h c H+ [cytosol] + mal L c L-Malate [cytosol] | several | - | WP_004088662 or WP_004572863 or WP_004087914 | -
GLUt2rpp__cytop: glu L p+h p⇌glu L c+h c | h p H+ [periplasm] + glu L p L-Glutamate [periplasm] ⇌ h c H+ [cytosol] + glu L c L-Glutamate [cytosol] | several | - | WP_004088662 or WP_004572863 or WP_004087914 | -
GLUt2r__cytop: glu L e+h e⇌glu L c+h c | glu L e L-Glutamate [extracellular space] + h e H+ [extracellular space] ⇌ h c H+ [cytosol] + glu L c L-Glutamate [cytosol] | several | - | WP_004088662 or WP_004572863 or WP_004087914 | -
MALt2r__cytop: h e+mal L e⇌h c+mal L c | h e H+ [extracellular space] + mal L e L-Malate [extracellular space] ⇌ h c H+ [cytosol] + mal L c L-Malate [cytosol] | several | - | WP_004088662 or WP_004572863 or WP_004087914 | -
NAabcO__cytop: atp c+h2o c+na1 c←adp c+h c+pi c+na1 e | pi c Phosphate [cytosol] + adp c ADP C10H12N5O10P2 [cytosol] + h c H+ [cytosol] + na1 e Sodium [extracellular space] → na1 c Sodium [cytosol] + atp c ATP C10H12N5O13P3 [cytosol] + h2o c H2O H2O [cytosol] | several | 3.6.3.7, 3.6.3.15 | - | -
AKGt2rpp__cytop: akg p+h p⇌akg c+h c | h p H+ [periplasm] + akg p 2-Oxoglutarate [periplasm] ⇌ akg c 2-Oxoglutarate [cytosol] + h c H+ [cytosol] | several | - | WP_004087678 | -
PNTOt2__cytop: h e+pnto R e⇌h c+pnto R c | pnto R e (R)-Pantothenate [extracellular space] + h e H+ [extracellular space] ⇌ h c H+ [cytosol] + pnto R c (R)-Pantothenate [cytosol] | several | - | WP_004088287 | -
INDOLEt2pp__cytop: h c+indole c→h p+indole p | h c H+ [cytosol] + indole c Indole [cytosol] → h p H+ [periplasm] + indole p Indole [periplasm] | several | - | - | -
Kt2pp__cytop: h p+k p→h c+k c | k p Potassium [periplasm] + h p H+ [periplasm] → h c H+ [cytosol] + k c Potassium [cytosol] | several | - | WP_004572898 | -
CITt2r__cytop: cit e+h e⇌cit c+h c | h e H+ [extracellular space] + cit e Citrate [extracellular space] ⇌ h c H+ [cytosol] + cit c Citrate [cytosol] | several | - | WP_004087924 | -
SUCCt2r__cytop: h e+succ e⇌h c+succ c | h e H+ [extracellular space] + succ e Succinate [extracellular space] ⇌ h c H+ [cytosol] + succ c Succinate [cytosol] | several | - | WP_004088662 or WP_004572863 or WP_004087914 | -
Kt3pp__cytop: k c+h p→h c+k p | h p H+ [periplasm] + k c Potassium [cytosol] → h c H+ [cytosol] + k p Potassium [periplasm] | several | - | WP_011097997 | -
MN2t3pp__cytop: mn2 c+h p→h c+mn2 p | mn2 c Manganese [cytosol] + h p H+ [periplasm] → h c H+ [cytosol] + mn2 p Manganese [periplasm] | several | - | WP_004084369 | -
MNt2pp__cytop: h p+mn2 p→h c+mn2 c | h p H+ [periplasm] + mn2 p Manganese [periplasm] → h c H+ [cytosol] + mn2 c Manganese [cytosol] | several | - | WP_012382445 | -
FACOAL120t2pp__cytop: atp c+coa c+ddca p+h p→amp c+ddcacoa c+h c+ppi c | ddca p Dodecanoate (n-C12:0) [periplasm] + h p H+ [periplasm] + atp c ATP C10H12N5O13P3 [cytosol] + coa c Coenzyme A [cytosol] → amp c AMP C10H12N5O7P [cytosol] + ddcacoa c Dodecanoyl-CoA (n-C12:0CoA) [cytosol] + h c H+ [cytosol] + ppi c Diphosphate [cytosol] | several | - | WP_011097553 or WP_004088285 | -
FUMt2_2pp__cytop: fum p+2.0h p→fum c+2.0h c | 2 h p H+ [periplasm] + fum p Fumarate [periplasm] → 2 h c H+ [cytosol] + fum c Fumarate [cytosol] | several | - | WP_004088662 or WP_004572863 or WP_004087914 | -
FACOAL160t2pp__cytop: atp c+coa c+h p+hdca p→amp c+h c+pmtcoa c+ppi c | h p H+ [periplasm] + hdca p Hexadecanoate (n-C16:0) [periplasm] + atp c ATP C10H12N5O13P3 [cytosol] + coa c Coenzyme A [cytosol] → amp c AMP C10H12N5O7P [cytosol] + h c H+ [cytosol] + ppi c Diphosphate [cytosol] + pmtcoa c Palmitoyl-CoA (n-C16:0CoA) [cytosol] | several | - | WP_011097553 or WP_004088285 | -
MALDt2_2pp__cytop: 2.0h p+mal D p→2.0h c+mal D c | mal D p D-Malate [periplasm] + 2 h p H+ [periplasm] → 2 h c H+ [cytosol] + mal D c D-Malate [cytosol] | several | - | WP_004088662 or WP_004572863 or WP_004087914 | -
SKMt2pp__cytop: h p+skm p→h c+skm c | skm p Shikimate [periplasm] + h p H+ [periplasm] → h c H+ [cytosol] + skm c Shikimate [cytosol] | several | - | WP_004087678 | -
ASPt2pp__cytop: asp L p+h p→asp L c+h c | asp L p L-Aspartate [periplasm] + h p H+ [periplasm] → h c H+ [cytosol] + asp L c L-Aspartate [cytosol] | several | - | WP_004088662 or WP_004572863 or WP_004087914 | -
OROTt2_2pp__cytop: 2.0h p+orot p→2.0h c+orot c | orot p Orotate C5H3N2O4 [periplasm] + 2 h p H+ [periplasm] → 2 h c H+ [cytosol] + orot c Orotate C5H3N2O4 [cytosol] | several | - | WP_004088662 or WP_004572863 or WP_004087914 | -
CD2t3pp__cytop: cd2 c+h p→h c+cd2 p | h p H+ [periplasm] + cd2 c Cadmium [cytosol] → cd2 p Cadmium [periplasm] + h c H+ [cytosol] | several | - | WP_004084369 | -
NI2t3pp__cytop: ni2 c+h p→h c+ni2 p | h p H+ [periplasm] + ni2 c Nickel [cytosol] → h c H+ [cytosol] + ni2 p Nickel [periplasm] | several | - | WP_004084369 | -
PTRCt2pp__cytop: h p+ptrc p→h c+ptrc c | ptrc p Putrescine [periplasm] + h p H+ [periplasm] → h c H+ [cytosol] + ptrc c Putrescine [cytosol] | several | - | WP_012382656 | -
FACOAL60t2pp__cytop: atp c+coa c+h p+hxa p→amp c+h c+hxcoa c+ppi c | hxa p Hexanoate (n-C6:0) [periplasm] + h p H+ [periplasm] + atp c ATP C10H12N5O13P3 [cytosol] + coa c Coenzyme A [cytosol] → amp c AMP C10H12N5O7P [cytosol] + h c H+ [cytosol] + hxcoa c Hexanoyl-CoA (n-C6:0CoA) [cytosol] + ppi c Diphosphate [cytosol] | several | - | WP_011097553 or WP_004088285 | -
FACOAL140t2pp__cytop: atp c+coa c+h p+ttdca p→amp c+h c+ppi c+tdcoa c | ttdca p Tetradecanoate (n-C14:0) [periplasm] + h p H+ [periplasm] + atp c ATP C10H12N5O13P3 [cytosol] + coa c Coenzyme A [cytosol] → amp c AMP C10H12N5O7P [cytosol] + h c H+ [cytosol] + ppi c Diphosphate [cytosol] + tdcoa c Tetradecanoyl-CoA (n-C14:0CoA) [cytosol] | several | - | WP_011097553 or WP_004088285 | -
FACOAL181t2pp__cytop: atp c+coa c+h p+ocdcea p→amp c+h c+odecoa c+ppi c | ocdcea p Octadecenoate (n-C18:1) [periplasm] + h p H+ [periplasm] + atp c ATP C10H12N5O13P3 [cytosol] + coa c Coenzyme A [cytosol] → amp c AMP C10H12N5O7P [cytosol] + h c H+ [cytosol] + ppi c Diphosphate [cytosol] + odecoa c Octadecenoyl-CoA (n-C18:1CoA) [cytosol] | several | - | WP_011097553 or WP_004088285 | -
FACOAL161t2pp__cytop: atp c+coa c+h p+hdcea p→amp c+h c+hdcoa c+ppi c | hdcea p Hexadecenoate (n-C16:1) [periplasm] + h p H+ [periplasm] + atp c ATP C10H12N5O13P3 [cytosol] + coa c Coenzyme A [cytosol] → amp c AMP C10H12N5O7P [cytosol] + h c H+ [cytosol] + ppi c Diphosphate [cytosol] + hdcoa c Hexadecenoyl-CoA (n-C16:1CoA) [cytosol] | several | - | WP_011097553 or WP_004088285 | -
FE2t2pp__cytop: fe2 p+h p→fe2 c+h c | fe2 p Fe2+ mitochondria [periplasm] + h p H+ [periplasm] → h c H+ [cytosol] + fe2 c Fe2+ mitochondria [cytosol] | several | - | WP_012382445 | -
ZN2t3pp__cytop: zn2 c+h p→h c+zn2 p | zn2 c Zinc [cytosol] + h p H+ [periplasm] → h c H+ [cytosol] + zn2 p Zinc [periplasm] | several | - | WP_004084369 | -
COBALT2t3pp__cytop: cobalt2 c+h p→h c+cobalt2 p | cobalt2 c Co2+ [cytosol] + h p H+ [periplasm] → h c H+ [cytosol] + cobalt2 p Co2+ [periplasm] | several | - | WP_004084369 | -
FACOAL80t2pp__cytop: atp c+coa c+h p+octa p→amp c+h c+occoa c+ppi c | h p H+ [periplasm] + atp c ATP C10H12N5O13P3 [cytosol] + coa c Coenzyme A [cytosol] + octa p Octanoate (n-C8:0) [periplasm] → amp c AMP C10H12N5O7P [cytosol] + h c H+ [cytosol] + occoa c Octanoyl-CoA (n-C8:0CoA) [cytosol] + ppi c Diphosphate [cytosol] | several | - | WP_011097553 or WP_004088285 | -
FACOAL100t2pp__cytop: atp c+coa c+dca p+h p→amp c+dcacoa c+h c+ppi c | dca p Decanoate (n-C10:0) [periplasm] + h p H+ [periplasm] + atp c ATP C10H12N5O13P3 [cytosol] + coa c Coenzyme A [cytosol] → amp c AMP C10H12N5O7P [cytosol] + h c H+ [cytosol] + ppi c Diphosphate [cytosol] + dcacoa c Decanoyl-CoA (n-C10:0CoA) [cytosol] | several | - | WP_011097553 or WP_004088285 | -
SUCCt2_2pp__cytop: 2.0h p+succ p→2.0h c+succ c | succ p Succinate [periplasm] + 2 h p H+ [periplasm] → 2 h c H+ [cytosol] + succ c Succinate [cytosol] | several | - | WP_004088662 or WP_004572863 or WP_004087914 | -
FACOAL180t2pp__cytop: atp c+coa c+h p+ocdca p→amp c+h c+ppi c+stcoa c | h p H+ [periplasm] + ocdca p Octadecanoate (n-C18:0) [periplasm] + atp c ATP C10H12N5O13P3 [cytosol] + coa c Coenzyme A [cytosol] → amp c AMP C10H12N5O7P [cytosol] + h c H+ [cytosol] + ppi c Diphosphate [cytosol] + stcoa c Stearoyl-CoA (n-C18:0CoA) [cytosol] | several | - | WP_011097553 or WP_004088285 | -
GLUt4__cytop: glu L e+na1 e→glu L c+na1 c | na1 e Sodium [extracellular space] + glu L e L-Glutamate [extracellular space] → na1 c Sodium [cytosol] + glu L c L-Glutamate [cytosol] | several | - | WP_004088662 or WP_004572863 or WP_004087914 | -
UREAtpp__cytop: urea p⇌urea c | urea p Urea CH4N2O [periplasm] ⇌ urea c Urea CH4N2O [cytosol] | several | - | WP_004088277 | -
PGP141abcpp__cytop: atp c+h2o c+pgp141 c→adp c+h c+pi c+pgp141 p | pgp141 c Phosphatidylglycerophosphate (ditetradec-7-enoyl, n-C14:1) [cytosol] + atp c ATP C10H12N5O13P3 [cytosol] + h2o c H2O H2O [cytosol] → pi c Phosphate [cytosol] + adp c ADP C10H12N5O10P2 [cytosol] + h c H+ [cytosol] + pgp141 p Phosphatidylglycerophosphate (ditetradec-7-enoyl, n-C14:1) [periplasm] | several | - | WP_004090317 or WP_004089264 | -
PGP140abcpp__cytop: atp c+h2o c+pgp140 c→adp c+h c+pi c+pgp140 p | pgp140 c Phosphatidylglycerophosphate (ditetradecanoyl, n-C14:0) [cytosol] + atp c ATP C10H12N5O13P3 [cytosol] + h2o c H2O H2O [cytosol] → pi c Phosphate [cytosol] + adp c ADP C10H12N5O10P2 [cytosol] + h c H+ [cytosol] + pgp140 p Phosphatidylglycerophosphate (ditetradecanoyl, n-C14:0) [periplasm] | several | - | WP_004090317 or WP_004089264 | -
HDCEAtexi__cytop: hdcea e→hdcea p | hdcea e Hexadecenoate (n-C16:1) [extracellular space] → hdcea p Hexadecenoate (n-C16:1) [periplasm] | several | - | WP_004089318 | -
GTHRDabc2pp__cytop: atp c+gthrd c+h2o c→adp c+h c+pi c+gthrd p | atp c ATP C10H12N5O13P3 [cytosol] + h2o c H2O H2O [cytosol] + gthrd c Reduced glutathione [cytosol] → pi c Phosphate [cytosol] + adp c ADP C10H12N5O10P2 [cytosol] + h c H+ [cytosol] + gthrd p Reduced glutathione [periplasm] | several | - | - | -
HDCAtexi__cytop: hdca e→hdca p | hdca e Hexadecanoate (n-C16:0) [extracellular space] → hdca p Hexadecanoate (n-C16:0) [periplasm] | several | - | WP_004089318 | -
PGP120abcpp__cytop: atp c+h2o c+pgp120 c→adp c+h c+pi c+pgp120 p | pgp120 c Phosphatidylglycerophosphate (didodecanoyl, n-C12:0) [cytosol] + atp c ATP C10H12N5O13P3 [cytosol] + h2o c H2O H2O [cytosol] → pi c Phosphate [cytosol] + adp c ADP C10H12N5O10P2 [cytosol] + h c H+ [cytosol] + pgp120 p Phosphatidylglycerophosphate (didodecanoyl, n-C12:0) [periplasm] | several | - | WP_004090317 or WP_004089264 | -
CD2t4__cytop: cd2 c+h e+k e→h c+k c+cd2 e | h e H+ [extracellular space] + cd2 c Cadmium [cytosol] + k e Potassium [extracellular space] → h c H+ [cytosol] + k c Potassium [cytosol] + cd2 e Cadmium [extracellular space] | several | - | WP_004084369 | -
METabcpp__cytop: atp c+h2o c+met L p→adp c+h c+met L c+pi c | atp c ATP C10H12N5O13P3 [cytosol] + h2o c H2O H2O [cytosol] + met L p L-Methionine [periplasm] → pi c Phosphate [cytosol] + adp c ADP C10H12N5O10P2 [cytosol] + h c H+ [cytosol] + met L c L-Methionine [cytosol] | several | - | - | -
GLYCtpp__cytop: glyc c⇌glyc p | glyc c Glycerol [cytosol] ⇌ glyc p Glycerol [periplasm] | several | - | WP_004088277 | -
CITt13__cytop: cit e+cobalt2 e+h e→cit c+cobalt2 c+h c | h e H+ [extracellular space] + cit e Citrate [extracellular space] + cobalt2 e Co2+ [extracellular space] → h c H+ [cytosol] + cobalt2 c Co2+ [cytosol] + cit c Citrate [cytosol] | several | - | WP_004087924 | -
PIuabcpp__cytop: atp c+h2o c+pi p→adp c+h c+2.0pi c | atp c ATP C10H12N5O13P3 [cytosol] + h2o c H2O H2O [cytosol] + pi p Phosphate [periplasm] → 2 pi c Phosphate [cytosol] + adp c ADP C10H12N5O10P2 [cytosol] + h c H+ [cytosol] | several | 3.6.3.27 | - | -
FUMt2r__cytop: fum e+h e→fum c+h c | fum e Fumarate [extracellular space] + h e H+ [extracellular space] → h c H+ [cytosol] + fum c Fumarate [cytosol] | several | - | WP_004088662 or WP_004572863 or WP_004087914 | -
METDabcpp__cytop: atp c+h2o c+met D p→adp c+h c+met D c+pi c | met D p D-Methionine [periplasm] + atp c ATP C10H12N5O13P3 [cytosol] + h2o c H2O H2O [cytosol] → pi c Phosphate [cytosol] + adp c ADP C10H12N5O10P2 [cytosol] + h c H+ [cytosol] + met D c D-Methionine [cytosol] | several | - | - | -
PG140abcpp__cytop: atp c+h2o c+pg140 c→adp c+h c+pi c+pg140 p | atp c ATP C10H12N5O13P3 [cytosol] + h2o c H2O H2O [cytosol] + pg140 c Phosphatidylglycerol (ditetradecanoyl, n-C14:0) [cytosol] → pi c Phosphate [cytosol] + adp c ADP C10H12N5O10P2 [cytosol] + h c H+ [cytosol] + pg140 p Phosphatidylglycerol (ditetradecanoyl, n-C14:0) [periplasm] | several | - | WP_004090317 or WP_004089264 | -
PGP161abcpp__cytop: atp c+h2o c+pgp161 c→adp c+h c+pi c+pgp161 p | pgp161 c Phosphatidylglycerophosphate (dihexadec-9-enoyl, n-C16:1) [cytosol] + atp c ATP C10H12N5O13P3 [cytosol] + h2o c H2O H2O [cytosol] → pi c Phosphate [cytosol] + adp c ADP C10H12N5O10P2 [cytosol] + h c H+ [cytosol] + pgp161 p Phosphatidylglycerophosphate (dihexadec-9-enoyl, n-C16:1) [periplasm] | several | - | WP_004090317 or WP_004089264 | -
SULabcpp__cytop: atp c+h2o c+so4 p→adp c+h c+pi c+so4 c | so4 p Sulfate [periplasm] + atp c ATP C10H12N5O13P3 [cytosol] + h2o c H2O H2O [cytosol] → pi c Phosphate [cytosol] + adp c ADP C10H12N5O10P2 [cytosol] + h c H+ [cytosol] + so4 c Sulfate [cytosol] | several | 3.6.3.25 | - | -
LIPAabcpp__cytop: atp c+h2o c+lipa c→adp c+h c+pi c+lipa p | lipa c KDO(2)-lipid (A) [cytosol] + atp c ATP C10H12N5O13P3 [cytosol] + h2o c H2O H2O [cytosol] → pi c Phosphate [cytosol] + adp c ADP C10H12N5O10P2 [cytosol] + h c H+ [cytosol] + lipa p KDO(2)-lipid (A) [periplasm] | several | - | WP_004090317 or WP_004089264 | -
NH4t__cytop: nh4 e⇌nh4 c | nh4 e Ammonium [extracellular space] ⇌ nh4 c Ammonium [cytosol] | several | - | WP_004572829 | -
NH4tpp__cytop: nh4 p⇌nh4 c | nh4 p Ammonium [periplasm] ⇌ nh4 c Ammonium [cytosol] | several | - | WP_004572829 | -
TTDCAtexi__cytop: ttdca e→ttdca p | ttdca e Tetradecanoate (n-C14:0) [extracellular space] → ttdca p Tetradecanoate (n-C14:0) [periplasm] | several | - | WP_004089318 | -
MNt2__cytop: h e+mn2 e→h c+mn2 c | h e H+ [extracellular space] + mn2 e Manganese [extracellular space] → h c H+ [cytosol] + mn2 c Manganese [cytosol] | several | - | WP_012382445 | -
ICITt2__cytop: h e+icit e→h c+icit c | icit e Isocitrate [extracellular space] + h e H+ [extracellular space] → h c H+ [cytosol] + icit c Isocitrate [cytosol] | several | - | WP_004087924 | -
CITt14__cytop: ca2 e+cit e+h e→ca2 c+cit c+h c | ca2 e Calcium [extracellular space] + h e H+ [extracellular space] + cit e Citrate [extracellular space] → h c H+ [cytosol] + ca2 c Calcium [cytosol] + cit c Citrate [cytosol] | several | - | WP_004087924 | -
DDCAtexi__cytop: ddca e→ddca p | ddca e Dodecanoate (n-C12:0) [extracellular space] → ddca p Dodecanoate (n-C12:0) [periplasm] | several | - | WP_004089318 | -
PG180abcpp__cytop: atp c+h2o c+pg180 c→adp c+h c+pi c+pg180 p | pg180 c Phosphatidylglycerol (dioctadecanoyl, n-C18:0) [cytosol] + atp c ATP C10H12N5O13P3 [cytosol] + h2o c H2O H2O [cytosol] → pi c Phosphate [cytosol] + adp c ADP C10H12N5O10P2 [cytosol] + h c H+ [cytosol] + pg180 p Phosphatidylglycerol (dioctadecanoyl, n-C18:0) [periplasm] | several | - | WP_004090317 or WP_004089264 | -
PG160abcpp__cytop: atp c+h2o c+pg160 c→adp c+h c+pi c+pg160 p | atp c ATP C10H12N5O13P3 [cytosol] + h2o c H2O H2O [cytosol] + pg160 c Phosphatidylglycerol (dihexadecanoyl, n-C16:0) [cytosol] → pi c Phosphate [cytosol] + adp c ADP C10H12N5O10P2 [cytosol] + h c H+ [cytosol] + pg160 p Phosphatidylglycerol (dihexadecanoyl, n-C16:0) [periplasm] | several | - | WP_004090317 or WP_004089264 | -
PG161abcpp__cytop: atp c+h2o c+pg161 c→adp c+h c+pi c+pg161 p | pg161 c Phosphatidylglycerol (dihexadec-9-enoyl, n-C16:1) [cytosol] + atp c ATP C10H12N5O13P3 [cytosol] + h2o c H2O H2O [cytosol] → pi c Phosphate [cytosol] + adp c ADP C10H12N5O10P2 [cytosol] + pg161 p Phosphatidylglycerol (dihexadec-9-enoyl, n-C16:1) [periplasm] + h c H+ [cytosol] | several | - | WP_004090317 or WP_004089264 | -
PE161abcpp__cytop: atp c+h2o c+pe161 c→adp c+h c+pi c+pe161 p | pe161 c Phosphatidylethanolamine (dihexadec-9enoyl, n-C16:1) [cytosol] + atp c ATP C10H12N5O13P3 [cytosol] + h2o c H2O H2O [cytosol] → pi c Phosphate [cytosol] + adp c ADP C10H12N5O10P2 [cytosol] + h c H+ [cytosol] + pe161 p Phosphatidylethanolamine (dihexadec-9enoyl, n-C16:1) [periplasm] | several | - | WP_004090317 or WP_004089264 | -
PE141abcpp__cytop: atp c+h2o c+pe141 c→adp c+h c+pi c+pe141 p | pe141 c Phosphatidylethanolamine (ditetradec-7-enoyl, n-C14:1) [cytosol] + atp c ATP C10H12N5O13P3 [cytosol] + h2o c H2O H2O [cytosol] → pi c Phosphate [cytosol] + pe141 p Phosphatidylethanolamine (ditetradec-7-enoyl, n-C14:1) [periplasm] + adp c ADP C10H12N5O10P2 [cytosol] + h c H+ [cytosol] | several | - | WP_004090317 or WP_004089264 | -
PA120abcpp__cytop: atp c+h2o c+pa120 c→adp c+h c+pi c+pa120 p | pa120 c 1,2-didodecanoyl-sn-glycerol 3-phosphate [cytosol] + atp c ATP C10H12N5O13P3 [cytosol] + h2o c H2O H2O [cytosol] → pi c Phosphate [cytosol] + adp c ADP C10H12N5O10P2 [cytosol] + h c H+ [cytosol] + pa120 p 1,2-didodecanoyl-sn-glycerol 3-phosphate [periplasm] | several | - | WP_004090317 or WP_004089264 | -
OCDCAtexi__cytop: ocdca e→ocdca p | ocdca e Octadecanoate (n-C18:0) [extracellular space] → ocdca p Octadecanoate (n-C18:0) [periplasm] | several | - | WP_004089318 | -
ACt4pp__cytop: ac p+na1 p→ac c+na1 c | na1 p Sodium [periplasm] + ac p Acetate [periplasm] → ac c Acetate [cytosol] + na1 c Sodium [cytosol] | several | - | WP_004088287 | -
PG141abcpp__cytop: atp c+h2o c+pg141 c→adp c+h c+pi c+pg141 p | pg141 c Phosphatidylglycerol (ditetradec-7-enoyl, n-C14:1) [cytosol] + atp c ATP C10H12N5O13P3 [cytosol] + h2o c H2O H2O [cytosol] → pi c Phosphate [cytosol] + adp c ADP C10H12N5O10P2 [cytosol] + h c H+ [cytosol] + pg141 p Phosphatidylglycerol (ditetradec-7-enoyl, n-C14:1) [periplasm] | several | - | WP_004090317 or WP_004089264 | -
PGP160abcpp__cytop: atp c+h2o c+pgp160 c→adp c+h c+pi c+pgp160 p | pgp160 c Phosphatidylglycerophosphate (dihexadecanoyl, n-C16:0) [cytosol] + atp c ATP C10H12N5O13P3 [cytosol] + h2o c H2O H2O [cytosol] → pi c Phosphate [cytosol] + adp c ADP C10H12N5O10P2 [cytosol] + h c H+ [cytosol] + pgp160 p Phosphatidylglycerophosphate (dihexadecanoyl, n-C16:0) [periplasm] | several | - | WP_004090317 or WP_004089264 | -
PGP180abcpp__cytop: atp c+h2o c+pgp180 c→adp c+h c+pi c+pgp180 p | pgp180 c Phosphatidylglycerophosphate (dioctadecanoyl, n-C18:0) [cytosol] + atp c ATP C10H12N5O13P3 [cytosol] + h2o c H2O H2O [cytosol] → pi c Phosphate [cytosol] + adp c ADP C10H12N5O10P2 [cytosol] + h c H+ [cytosol] + pgp180 p Phosphatidylglycerophosphate (dioctadecanoyl, n-C18:0) [periplasm] | several | - | WP_004090317 or WP_004089264 | -
12PPDt__cytop: 12ppd S e⇌12ppd S c | 12ppd S e (S)-Propane-1,2-diol [extracellular space] ⇌ 12ppd S c (S)-Propane-1,2-diol [cytosol] | several | - | WP_004088277 | -
PA180abcpp__cytop: atp c+h2o c+pa180 c→adp c+h c+pi c+pa180 p | atp c ATP C10H12N5O13P3 [cytosol] + h2o c H2O H2O [cytosol] + pa180 c 1,2-dioctadecanoyl-sn-glycerol 3-phosphate [cytosol] → pi c Phosphate [cytosol] + adp c ADP C10H12N5O10P2 [cytosol] + h c H+ [cytosol] + pa180 p 1,2-dioctadecanoyl-sn-glycerol 3-phosphate [periplasm] | several | - | WP_004090317 or WP_004089264 | -
METabc__cytop: atp c+h2o c+met L e→adp c+h c+met L c+pi c | met L e L-Methionine [extracellular space] + atp c ATP C10H12N5O13P3 [cytosol] + h2o c H2O H2O [cytosol] → pi c Phosphate [cytosol] + adp c ADP C10H12N5O10P2 [cytosol] + h c H+ [cytosol] + met L c L-Methionine [cytosol] | several | - | - | -
PA181abcpp__cytop: atp c+h2o c+pa181 c→adp c+h c+pi c+pa181 p | pa181 c 1,2-dioctadec-11-enoyl-sn-glycerol 3-phosphate [cytosol] + atp c ATP C10H12N5O13P3 [cytosol] + h2o c H2O H2O [cytosol] → pi c Phosphate [cytosol] + adp c ADP C10H12N5O10P2 [cytosol] + h c H+ [cytosol] + pa181 p 1,2-dioctadec-11-enoyl-sn-glycerol 3-phosphate [periplasm] | several | - | WP_004090317 or WP_004089264 | -
GLYALDtpp__cytop: glyald p⇌glyald c | glyald p D-Glyceraldehyde [periplasm] ⇌ glyald c D-Glyceraldehyde [cytosol] | several | - | WP_004088277 | -
CITt12__cytop: cit e+h e+ni2 e→cit c+h c+ni2 c | ni2 e Nickel [extracellular space] + h e H+ [extracellular space] + cit e Citrate [extracellular space] → h c H+ [cytosol] + cit c Citrate [cytosol] + ni2 c Nickel [cytosol] | several | - | WP_004087924 | -
GLYCt__cytop: glyc c⇌glyc e | glyc c Glycerol [cytosol] ⇌ glyc e Glycerol [extracellular space] | several | - | WP_004088277 | -
PA160abcpp__cytop: atp c+h2o c+pa160 c→adp c+h c+pi c+pa160 p | atp c ATP C10H12N5O13P3 [cytosol] + h2o c H2O H2O [cytosol] + pa160 c 1,2-dihexadecanoyl-sn-glycerol 3-phosphate [cytosol] → pi c Phosphate [cytosol] + adp c ADP C10H12N5O10P2 [cytosol] + h c H+ [cytosol] + pa160 p 1,2-dihexadecanoyl-sn-glycerol 3-phosphate [periplasm] | several | - | WP_004090317 or WP_004089264 | -
CYSabc2pp__cytop: atp c+cys L c+h2o c→adp c+h c+pi c+cys L p | atp c ATP C10H12N5O13P3 [cytosol] + cys L c L-Cysteine [cytosol] + h2o c H2O H2O [cytosol] → pi c Phosphate [cytosol] + adp c ADP C10H12N5O10P2 [cytosol] + h c H+ [cytosol] + cys L p L-Cysteine [periplasm] | several | 3.6.3.21 | - | -
OCDCEAtexi__cytop: ocdcea e→ocdcea p | ocdcea e Octadecenoate (n-C18:1) [extracellular space] → ocdcea p Octadecenoate (n-C18:1) [periplasm] | several | - | WP_004089318 | -
TSULabcpp__cytop: atp c+h2o c+tsul p→adp c+h c+pi c+tsul c | tsul p Thiosulfate [periplasm] + atp c ATP C10H12N5O13P3 [cytosol] + h2o c H2O H2O [cytosol] → pi c Phosphate [cytosol] + adp c ADP C10H12N5O10P2 [cytosol] + h c H+ [cytosol] + tsul c Thiosulfate [cytosol] | several | 3.6.3.25 | - | -
K2L4Aabcpp__cytop: atp c+h2o c+kdo2lipid4 c→adp c+h c+pi c+kdo2lipid4 p | kdo2lipid4 c KDO(2)-lipid IV(A) [cytosol] + atp c ATP C10H12N5O13P3 [cytosol] + h2o c H2O H2O [cytosol] → pi c Phosphate [cytosol] + adp c ADP C10H12N5O10P2 [cytosol] + h c H+ [cytosol] + kdo2lipid4 p KDO(2)-lipid IV(A) [periplasm] | several | - | WP_004090317 or WP_004089264 | -
LIPACabcpp__cytop: atp c+h2o c+lipa cold c→adp c+h c+pi c+lipa cold p | lipa cold c Cold adapted KDO(2)-lipid (A) [cytosol] + atp c ATP C10H12N5O13P3 [cytosol] + h2o c H2O H2O [cytosol] → pi c Phosphate [cytosol] + adp c ADP C10H12N5O10P2 [cytosol] + h c H+ [cytosol] + lipa cold p Cold adapted KDO(2)-lipid (A) [periplasm] | several | - | WP_004090317 or WP_004089264 | -
PA141abcpp__cytop: atp c+h2o c+pa141 c→adp c+h c+pi c+pa141 p | pa141 c 1,2-ditetradec-7-enoyl-sn-glycerol 3-phosphate [cytosol] + atp c ATP C10H12N5O13P3 [cytosol] + h2o c H2O H2O [cytosol] → pi c Phosphate [cytosol] + adp c ADP C10H12N5O10P2 [cytosol] + h c H+ [cytosol] + pa141 p 1,2-ditetradec-7-enoyl-sn-glycerol 3-phosphate [periplasm] | several | - | WP_004090317 or WP_004089264 | -
PA140abcpp__cytop: atp c+h2o c+pa140 c→adp c+h c+pi c+pa140 p | pa140 c 1,2-ditetradecanoyl-sn-glycerol 3-phosphate [cytosol] + atp c ATP C10H12N5O13P3 [cytosol] + h2o c H2O H2O [cytosol] → pi c Phosphate [cytosol] + adp c ADP C10H12N5O10P2 [cytosol] + h c H+ [cytosol] + pa140 p 1,2-ditetradecanoyl-sn-glycerol 3-phosphate [periplasm] | several | - | WP_004090317 or WP_004089264 | -
FE2abc__cytop: atp c+h2o c+fe2 e→adp c+fe2 c+h c+pi c | fe2 e Fe2+ mitochondria [extracellular space] + atp c ATP C10H12N5O13P3 [cytosol] + h2o c H2O H2O [cytosol] → pi c Phosphate [cytosol] + adp c ADP C10H12N5O10P2 [cytosol] + h c H+ [cytosol] + fe2 c Fe2+ mitochondria [cytosol] | several | - | WP_004089649 | -
PE180abcpp__cytop: atp c+h2o c+pe180 c→adp c+h c+pi c+pe180 p | pe180 c Phosphatidylethanolamine (dioctadecanoyl, n-C18:0) [cytosol] + atp c ATP C10H12N5O13P3 [cytosol] + h2o c H2O H2O [cytosol] → pi c Phosphate [cytosol] + adp c ADP C10H12N5O10P2 [cytosol] + pe180 p Phosphatidylethanolamine (dioctadecanoyl, n-C18:0) [periplasm] + h c H+ [cytosol] | several | - | WP_004090317 or WP_004089264 | -
PE181abcpp__cytop: atp c+h2o c+pe181 c→adp c+h c+pi c+pe181 p | pe181 c Phosphatidylethanolamine (dioctadec-11-enoyl, n-C18:1) [cytosol] + atp c ATP C10H12N5O13P3 [cytosol] + h2o c H2O H2O [cytosol] → pi c Phosphate [cytosol] + adp c ADP C10H12N5O10P2 [cytosol] + h c H+ [cytosol] + pe181 p Phosphatidylethanolamine (dioctadec-11-enoyl, n-C18:1) [periplasm] | several | - | WP_004090317 or WP_004089264 | -
METSRabc__cytop: atp c+h2o c+metox R e→adp c+h c+pi c+metox R c | metox R e L methionine R oxide C5H11NO3S [extracellular space] + atp c ATP C10H12N5O13P3 [cytosol] + h2o c H2O H2O [cytosol] → pi c Phosphate [cytosol] + metox R c L methionine R oxide C5H11NO3S [cytosol] + adp c ADP C10H12N5O10P2 [cytosol] + h c H+ [cytosol] | several | - | - | -
GLYCLTt4pp__cytop: glyclt p+na1 p→glyclt c+na1 c | glyclt p Glycolate C2H3O3 [periplasm] + na1 p Sodium [periplasm] → na1 c Sodium [cytosol] + glyclt c Glycolate C2H3O3 [cytosol] | several | - | WP_004088287 | -
PA161abcpp__cytop: atp c+h2o c+pa161 c→adp c+h c+pi c+pa161 p | pa161 c 1,2-dihexadec-9-enoyl-sn-glycerol 3-phosphate [cytosol] + atp c ATP C10H12N5O13P3 [cytosol] + h2o c H2O H2O [cytosol] → pi c Phosphate [cytosol] + adp c ADP C10H12N5O10P2 [cytosol] + h c H+ [cytosol] + pa161 p 1,2-dihexadec-9-enoyl-sn-glycerol 3-phosphate [periplasm] | several | - | WP_004090317 or WP_004089264 | -
PG181abcpp__cytop: atp c+h2o c+pg181 c→adp c+h c+pi c+pg181 p | pg181 c Phosphatidylglycerol (dioctadec-11-enoyl, n-C18:1) [cytosol] + atp c ATP C10H12N5O13P3 [cytosol] + h2o c H2O H2O [cytosol] → pi c Phosphate [cytosol] + adp c ADP C10H12N5O10P2 [cytosol] + h c H+ [cytosol] + pg181 p Phosphatidylglycerol (dioctadec-11-enoyl, n-C18:1) [periplasm] | several | - | WP_004090317 or WP_004089264 | -
PE140abcpp__cytop: atp c+h2o c+pe140 c→adp c+h c+pi c+pe140 p | pe140 c Phosphatidylethanolamine (ditetradecanoyl, n-C14:0) [cytosol] + atp c ATP C10H12N5O13P3 [cytosol] + h2o c H2O H2O [cytosol] → pi c Phosphate [cytosol] + adp c ADP C10H12N5O10P2 [cytosol] + h c H+ [cytosol] + pe140 p Phosphatidylethanolamine (ditetradecanoyl, n-C14:0) [periplasm] | several | - | WP_004090317 or WP_004089264 | -
PE160abcpp__cytop: atp c+h2o c+pe160 c→adp c+h c+pi c+pe160 p | pe160 c Phosphatidylethanolamine (dihexadecanoyl, n-C16:0) [cytosol] + atp c ATP C10H12N5O13P3 [cytosol] + h2o c H2O H2O [cytosol] → pi c Phosphate [cytosol] + adp c ADP C10H12N5O10P2 [cytosol] + h c H+ [cytosol] + pe160 p Phosphatidylethanolamine (dihexadecanoyl, n-C16:0) [periplasm] | several | - | WP_004090317 or WP_004089264 | -
METSabc__cytop: atp c+h2o c+metox e→adp c+h c+pi c+metox c | metox e L Methionine S oxide C5H11NO3S [extracellular space] + atp c ATP C10H12N5O13P3 [cytosol] + h2o c H2O H2O [cytosol] → pi c Phosphate [cytosol] + metox c L Methionine S oxide C5H11NO3S [cytosol] + adp c ADP C10H12N5O10P2 [cytosol] + h c H+ [cytosol] | several | - | - | -
METDabc__cytop: atp c+h2o c+met D e→adp c+h c+met D c+pi c | met D e D-Methionine [extracellular space] + atp c ATP C10H12N5O13P3 [cytosol] + h2o c H2O H2O [cytosol] → pi c Phosphate [cytosol] + adp c ADP C10H12N5O10P2 [cytosol] + h c H+ [cytosol] + met D c D-Methionine [cytosol] | several | - | - | -
PG120abcpp__cytop: atp c+h2o c+pg120 c→adp c+h c+pi c+pg120 p | pg120 c Phosphatidylglycerol (didodecanoyl, n-C12:0) [cytosol] + atp c ATP C10H12N5O13P3 [cytosol] + h2o c H2O H2O [cytosol] → pi c Phosphate [cytosol] + adp c ADP C10H12N5O10P2 [cytosol] + h c H+ [cytosol] + pg120 p Phosphatidylglycerol (didodecanoyl, n-C12:0) [periplasm] | several | - | WP_004090317 or WP_004089264 | -
PGP181abcpp__cytop: atp c+h2o c+pgp181 c→adp c+h c+pi c+pgp181 p | pgp181 c Phosphatidylglycerophosphate (dioctadec-11-enoyl, n-C18:1) [cytosol] + atp c ATP C10H12N5O13P3 [cytosol] + h2o c H2O H2O [cytosol] → pi c Phosphate [cytosol] + adp c ADP C10H12N5O10P2 [cytosol] + h c H+ [cytosol] + pgp181 p Phosphatidylglycerophosphate (dioctadec-11-enoyl, n-C18:1) [periplasm] | several | - | WP_004090317 or WP_004089264 | -
PE120abcpp__cytop: atp c+h2o c+pe120 c→adp c+h c+pi c+pe120 p | pe120 c Phosphatidylethanolamine (didodecanoyl, n-C12:0) [cytosol] + atp c ATP C10H12N5O13P3 [cytosol] + h2o c H2O H2O [cytosol] → pi c Phosphate [cytosol] + pe120 p Phosphatidylethanolamine (didodecanoyl, n-C12:0) [periplasm] + adp c ADP C10H12N5O10P2 [cytosol] + h c H+ [cytosol] | several | - | WP_004090317 or WP_004089264 | -
CITt11__cytop: cit e+h e+mn2 e→cit c+h c+mn2 c | h e H+ [extracellular space] + mn2 e Manganese [extracellular space] + cit e Citrate [extracellular space] → h c H+ [cytosol] + mn2 c Manganese [cytosol] + cit c Citrate [cytosol] | several | - | WP_004087924 | -
MPTG__cytop: 2.0uaagmda c→2.0h c+2.0udcpdp c+murein5p5p p | 2 uaagmda c Undecaprenyl-diphospho-N-acetylmuramoyl-(N-acetylglucosamine)-L-ala-D-glu-meso-2,6-diaminopimeloyl-D-ala-D-ala [cytosol] → 2 h c H+ [cytosol] + murein5p5p p Two linked disacharide pentapeptide murein units (uncrosslinked, middle of chain) [periplasm] + 2 udcpdp c Undecaprenyl diphosphate [cytosol] | several | - | WP_012382661 or WP_012382725 or WP_004088225 | -
MPTG2__cytop: uaagmda c+murein5p5p p→h c+udcpdp c+murein5p5p5p p | uaagmda c Undecaprenyl-diphospho-N-acetylmuramoyl-(N-acetylglucosamine)-L-ala-D-glu-meso-2,6-diaminopimeloyl-D-ala-D-ala [cytosol] + murein5p5p p Two linked disacharide pentapeptide murein units (uncrosslinked, middle of chain) [periplasm] → h c H+ [cytosol] + murein5p5p5p p Three linked disacharide pentapeptide murein units (uncrosslinked, middle of chain) [periplasm] + udcpdp c Undecaprenyl diphosphate [cytosol] | several | - | WP_012382661 or WP_012382725 or WP_004088225 | -
PHEMEabcpp__cytop: atp c+h2o c+pheme c→adp c+h c+pi c+pheme p | pheme c Protoheme C34H30FeN4O4 [cytosol] + atp c ATP C10H12N5O13P3 [cytosol] + h2o c H2O H2O [cytosol] → pi c Phosphate [cytosol] + adp c ADP C10H12N5O10P2 [cytosol] + h c H+ [cytosol] + pheme p Protoheme C34H30FeN4O4 [periplasm] | several | 3.6.3.41 | - | -
MOBDabcpp__cytop: atp c+h2o c+mobd p→adp c+h c+mobd c+pi c | atp c ATP C10H12N5O13P3 [cytosol] + h2o c H2O H2O [cytosol] + mobd p Molybdate [periplasm] → pi c Phosphate [cytosol] + adp c ADP C10H12N5O10P2 [cytosol] + h c H+ [cytosol] + mobd c Molybdate [cytosol] | several | 3.6.3.29 | - | -
COLIPAabcpp__cytop: atp c+colipa c+h2o c→adp c+h c+pi c+colipa p | colipa c Core oligosaccharide lipid A [cytosol] + atp c ATP C10H12N5O13P3 [cytosol] + h2o c H2O H2O [cytosol] → pi c Phosphate [cytosol] + adp c ADP C10H12N5O10P2 [cytosol] + h c H+ [cytosol] + colipa p Core oligosaccharide lipid A [periplasm] | several | - | WP_004090317 or WP_004089264 | -
ZN2t4__cytop: zn2 c+h e+k e→h c+k c+zn2 e | h e H+ [extracellular space] + zn2 c Zinc [cytosol] + k e Potassium [extracellular space] → h c H+ [cytosol] + zn2 e Zinc [extracellular space] + k c Potassium [cytosol] | several | - | WP_004084369 | -
CITt15__cytop: cit e+h e+zn2 e→cit c+h c+zn2 c | h e H+ [extracellular space] + zn2 e Zinc [extracellular space] + cit e Citrate [extracellular space] → h c H+ [cytosol] + zn2 c Zinc [cytosol] + cit c Citrate [cytosol] | several | - | WP_004087924 | -
CITt10__cytop: cit e+h e+mg2 e→cit c+h c+mg2 c | mg2 e Magnesium [extracellular space] + h e H+ [extracellular space] + cit e Citrate [extracellular space] → mg2 c Magnesium [cytosol] + h c H+ [cytosol] + cit c Citrate [cytosol] | several | - | WP_004087924 | -
MGt5__cytop: mg2 c⇌mg2 e | mg2 c Magnesium [cytosol] ⇌ mg2 e Magnesium [extracellular space] | several | - | WP_004089602 | -
ICITt10__cytop: h e+mg2 e+icit e→h c+icit c+mg2 c | mg2 e Magnesium [extracellular space] + icit e Isocitrate [extracellular space] + h e H+ [extracellular space] → mg2 c Magnesium [cytosol] + h c H+ [cytosol] + icit c Isocitrate [cytosol] | several | - | WP_004087924 | -